One subsystem of Path2Models BMID000000141674, a genome-scale metabolic model of Methanocella conradii (strain DSM 24694 / JCM 17849 / CGMCC 1.5162 / HZ254): 5 reactions and 7 genes.
The model assigns no subsystems; reactions are grouped by the KEGG pathway of their KEGG reaction, so a group may be only a fragment of its pathway. Arrows are two-way because the pipeline did not curate directions.

1. GTP 8,9-lyase (cyclic pyranopterin monophosphate-forming), EC 4.1.99.18
   H2O + GTP <=> diphosphate(3-) + cyclic pyranopterin monophosphate hydrate  (intracellular)
   Genes: moaA or moaC

2. R09395
   cyclic pyranopterin monophosphate hydrate + 2 a sulfur acceptor <=> Molybdopterin  (intracellular)
   Genes: MTC_RS04405 or MTC_RS06220 or MTC_RS08035

3. 7-carboxy-7-carbaguanine:ammonia ligase (ADP-forming), EC 6.3.4.20
   H(+) + H2O + 7-cyano-7-deazaguanine + ADP + phosphate <=> NH4(+) + ATP + 7-carboxy-7-deazaguanine  (intracellular)
   Genes: queC

4. 2-amino-4-hydroxy-6-(erythro-1,2,3-trihydroxypropyl) dihydropteridine triphosphate lyase, EC 4.2.3.12
   H(+) + triphosphate(4-) + 6-pyruvoyl-5,6,7,8-tetrahydropterin <=> H(+) + 7,8-dihydroneopterin 3'-triphosphate(4-)  (intracellular)
   Genes: queD

5. 7,8-dihydroneopterin 3'-triphosphate acetaldehyde-lyase (6-carboxy-5,6,7,8-tetrahydropterin and triphosphate-forming), EC 4.1.2.50
   H(+) + H2O + 7,8-dihydroneopterin 3'-triphosphate(4-) <=> 2 H(+) + 6-carboxy-5,6,7,8-tetrahydropterin + triphosphate(4-) + acetaldehyde  (intracellular)
   Genes: queD

Genes: queD, moaA, moaC, MTC_RS04405, MTC_RS06220, MTC_RS08035, queC

Subsystem: Folate biosynthesis